One subsystem of blankName (saracardoso/Metabolic_Models), a genome-scale metabolic model of Homo sapiens: 38 reactions and 31 genes.

- H2O + 2 NAD+ + UDP-glucose → 3 H+ + 2 NADH + UDP-glucuronate in the cytosol. MAR04122 (EC 1.1.1.22), encoded by UGDH. PMID 9737970, 9850599.
- H2O + trehalose → 2 glucose in the extracellular. MAR04837 (EC 3.2.1.28), encoded by TREH or PGGHG. PMID 5125320, 8222277, 8773341, 9427547. Closed in the default model.
- UDP-glucose → H+ + UDP + glycogen in the cytosol. MAR09727 (EC 2.4.1.11), encoded by GYS1 or GYS2 or PPP1R3C or PPP1R3B. Closed in the default model.
- H2O + maltodecaose → fructose + maltononaose in the cytosol. MAR08568 (EC 3.2.1.1), encoded by LYZL1 or AMY1B or AMY1C or AMY1A or AMY2B or AMY2A.
- 2 H2O + maltononaose → 2 fructose + maltoheptaose in the cytosol. MAR08570 (EC 3.2.1.1), encoded by LYZL1 or AMY1B or AMY1C or AMY1A or AMY2B or AMY2A.
- H2O + maltoheptaose → fructose + maltohexaose in the cytosol. MAR08572 (EC 3.2.1.1), encoded by LYZL1 or AMY1B or AMY1C or AMY1A or AMY2B or AMY2A.
- H2O + maltohexaose → fructose + maltopentaose in the cytosol. MAR08574 (EC 3.2.1.1), encoded by LYZL1 or AMY1B or AMY1C or AMY1A or AMY2B or AMY2A.
- H2O + maltopentaose → fructose + maltotetraose in the cytosol. MAR08576 (EC 3.2.1.1), encoded by LYZL1 or AMY1B or AMY1C or AMY1A or AMY2B or AMY2A.
- H2O + maltotetraose → fructose + maltotriose in the cytosol. MAR08578 (EC 3.2.1.1), encoded by LYZL1 or AMY1B or AMY1C or AMY1A or AMY2B or AMY2A.
- H2O + maltotriose → glucose + maltose in the cytosol. MAR08591 (EC 3.2.1.20), encoded by GANC or MGAM. Closed in the default model.
- H2O + maltose → 2 fructose in the cytosol. MAR08582 (EC 3.2.1.1), encoded by LYZL1 or AMY1B or AMY1C or AMY1A or AMY2B or AMY2A.
- H2O + maltose → 2 glucose in the cytosol. MAR08587 (EC 3.2.1.20), encoded by GANC or MGAM. Closed in the default model.
- H2O + maltotriose → fructose + maltose in the cytosol. MAR08580 (EC 3.2.1.1), encoded by LYZL1 or AMY1B or AMY1C or AMY1A or AMY2B or AMY2A.
- H2O + maltodecaose → glucose + maltononaose in the extracellular. MAR08569 (EC 3.2.1.1), encoded by LYZL1 or AMY1B or AMY1C or AMY1A or AMY2B or AMY2A.
- 2 H2O + maltononaose → 2 glucose + maltoheptaose in the extracellular. MAR08571 (EC 3.2.1.1), encoded by LYZL1 or AMY1B or AMY1C or AMY1A or AMY2B or AMY2A.
- H2O + maltoheptaose → glucose + maltohexaose in the extracellular. MAR08573 (EC 3.2.1.1), encoded by LYZL1 or AMY1B or AMY1C or AMY1A or AMY2B or AMY2A.
- H2O + maltohexaose → glucose + maltopentaose in the extracellular. MAR08575 (EC 3.2.1.1), encoded by LYZL1 or AMY1B or AMY1C or AMY1A or AMY2B or AMY2A.
- H2O + maltopentaose → glucose + maltotetraose in the extracellular. MAR08577 (EC 3.2.1.1), encoded by LYZL1 or AMY1B or AMY1C or AMY1A or AMY2B or AMY2A.
- H2O + maltotetraose → glucose + maltotriose in the extracellular. MAR08579 (EC 3.2.1.1), encoded by LYZL1 or AMY1B or AMY1C or AMY1A or AMY2B or AMY2A.
- H2O + maltotriose → glucose + maltose in the extracellular. MAR08581 (EC 3.2.1.1), encoded by LYZL1 or AMY1B or AMY1C or AMY1A or AMY2B or AMY2A.
- H2O + maltose → 2 glucose in the extracellular. MAR03989 (EC 3.2.1.20), encoded by CAPN3 or GAA or GANC or MGAM. PMID 1885588, 2141837, 3128290, 6362728, 7358666. Closed in the default model.
- H2O + maltotriose → glucose + maltose in the lysosome. MAR08592 (EC 3.2.1.20), encoded by GAA.
- H2O + maltose → 2 glucose in the lysosome. MAR08589 (EC 3.2.1.20), encoded by GAA.
- 8 H2O + starch structure 1 → 8 glucose + starch structure 2 in the extracellular. MAR08583 (EC 3.2.1.3), encoded by MGAM. Closed in the default model.
- H2O + starch structure 2 → glucose + maltose in the extracellular. MAR08584 (EC 3.2.1.10), encoded by SI. Closed in the default model.
- 8 H2O + glycogenin G4G7 → 8 glucose + Glycogen, Structure 4 (Glycogenin-1,6-{2[1,4-Glc], [1,4-Glc]}) in the extracellular. Alpha-Amylase, Extracellular (Glygn2 -> Glygn4) (EC 3.2.1.1), encoded by (SLC7A9 and SLC3A1) or SLC3A2 or AMY1B or AMY1C or AMY1A or AMY2B or AMY2A. Closed in the default model.
- H2O + Glycogen, Structure 4 (Glycogenin-1,6-{2[1,4-Glc], [1,4-Glc]}) → glucose + Glycogen, Structure 5 (Glycogenin-2[1,4-Glc]) in the extracellular. Oligo-1, 6-Glucosidase (Glygn4 -> Glygn5), Extracellular (EC 3.2.1.10), encoded by SI. Closed in the default model.
- H2O + trehalose → 2 glucose in the cytosol. Alpha, Alpha-Trehalase (EC 3.2.1.28), encoded by TREH or PGGHG. Closed in the default model.
- H2O + UDP-glucose → 2 H+ + UMP + glucose-1-phosphate in the extracellular. UDPglucose Pyrophosphohydrolase (EC 3.6.1.45), encoded by ENPP3 or ENPP1. PMID 11579996, 11946484, 12429023, 12846830, 1315502, 2822037, 2848456, 3001038, 4403504, 7532398, 7860751, 8001561.
- glycogenin + 8 UDP-glucose → glycogenin G8 + 8 H+ + 8 UDP in the cytosol. MAR05395 (EC 2.4.1.186), encoded by GYG2 or GYG1. PMID 12133002, 4475632, 5810070.
- glycogenin G8 + 3 UDP-glucose → glycogenin G11 + 3 H+ + 3 UDP in the cytosol. MAR05396 (EC 2.4.1.11), encoded by GYG2 or GYS1 or GYS2 or GYG1. PMID 12133002, 4475632, 5810070.
- glycogenin G11 → glycogenin G4G7 in the cytosol. MAR05397 (EC 2.4.1.18), encoded by GBE1. PMID 12133002, 4475632, 5810070.
- glycogenin G4G7 + 3 Pi → 3 glucose-1-phosphate + glycogenin G4G4 in the cytosol. MAR05398 (EC 2.4.1.1), encoded by PYGM or PYGL or PYGB. PMID 12133002, 4475632, 5810070.
- 1,3-bisphospho-D-glycerate + glucose-1-phosphate → 3-phospho-D-glycerate + glucose-1,6-bisphosphate in the cytosol. MAR08585 (EC 2.7.1.106), encoded by PGM2L1.
- glycogenin G4G4 → glycogenin G7G1 in the cytosol. MAR05399 (EC 2.4.1.25), encoded by AGL. PMID 12133002, 4475632, 5810070.
- glycogenin G7G1 + H2O → glucose + glycogenin G7 in the cytosol. MAR05400 (EC 3.2.1.33), encoded by AGL. PMID 12133002, 4475632, 5810070.
- glycogenin G7 + 7 Pi → 7 glucose-1-phosphate + glycogenin in the cytosol. MAR05401 (EC 2.4.1.1), encoded by PYGM or PYGL or PYGB. PMID 12133002, 4475632, 5810070.
- glycogenin G4G4 + H2O → glucose + glycogenin G7 in the cytosol. Glycogen Debranching Enzyme (EC 3.2.1.33), encoded by AGL. PMID 1374391.

Subsystem: Starch and sucrose metabolism